525328.13 (emmamglass/bacterialvaginosis_interactions): Pentose phosphate pathway
Organism: Lactobacillus iners DSM 13335
12 reactions and 15 genes.
The model file names no subsystems; reactions are grouped by the subsystem or pathway that their identifiers have in BiGG, VMH, KEGG or MetaCyc, so a group may be only a fragment of its pathway.
Gene identifiers with a prefix, such as ljh:LJP_0456, appear to be sequence matches in KEGG and can belong to other species.

- beta-D-Glucose 6-phosphate + NADP ⇌ 6-phospho-D-glucono-1-5-lactone + NADPH + H+ in the cytosol. 6-phosphoglucose dehydrogenase (EC 1.1.1.49), encoded by ljh:LJP_0456.
- H2O + 6-phospho-D-glucono-1-5-lactone ⇌ H+ + 6-Phospho-D-gluconate in the cytosol. 6-Phosphogluconolactonase (EC 3.1.1.31), encoded by lga:LGAS_1349.
- 6-Phospho-D-gluconate + NADP ⇌ D-Ribulose5-phosphate + NADPH + CO2 in the cytosol. Phosphogluconate Dehydrogenase (Decarboxylating) (EC 1.1.1.351, 1.1.1.44), encoded by snu:SPNA45_01674 or lpw:LpgJCM5343_18200.
- ribose-5-phosphate ⇌ D-Ribulose5-phosphate in the cytosol. 5-phosphoribose isomerase (EC 5.3.1.6), encoded by ljf:FI9785_649.
- D-Ribulose5-phosphate ⇌ D-Xylulose5-phosphate in the cytosol. Erythrose-4-Phosphate Epimerase (EC 5.1.3.1), encoded by lpw:LpgJCM5343_07190.
- D-Xylulose5-phosphate + Phosphate → Glyceraldehyde3-phosphate + H2O + Acetylphosphate in the cytosol. D-Xylulose 5-Phosphate D-Glyceraldehyde-3-Phosphate-Lyase (Adding Phosphate; Acetyl-Phosphate-Forming) (EC 4.1.2.22, 4.1.2.9), encoded by lga:LGAS_0562.
- D-Xylulose5-phosphate + alpha-D-Ribose 5-phosphate ⇌ Sedoheptulose7-phosphate + Glyceraldehyde3-phosphate in the cytosol. Transketolase (EC 2.2.1.1), encoded by apv:Apar_0129.
- D-Xylulose5-phosphate + D-Erythrose4-phosphate ⇌ Glyceraldehyde3-phosphate + 6-O-phosphonato-beta-D-fructofuranose in the cytosol. D-Fructose 6-phosphate:D-glyceraldehyde-3-phosphate glycolaldehyde transferase (EC 2.2.1.1), encoded by apv:Apar_0129.
- ATP + D-Ribose ⇌ ADP + H+ + ribose-5-phosphate in the cytosol. Ribokinase (EC 2.7.1.15), encoded by ljh:LJP_0604 or phau:PH4a_17015 or mbj:KQ51_01759.
- ATP + ribose-5-phosphate ⇌ AMP + H+ + PRPP in the cytosol. 5-phosphoribose pyrophosphorylase (EC 2.7.6.1), encoded by lga:LGAS_0101 or ljf:FI9785_285.
- deoxyribose-5-phosphate + ADP + H+ ⇌ Thyminose + ATP in the cytosol. Deoxyribokinase (EC 2.7.1.15), encoded by ljh:LJP_0604 or phau:PH4a_17015 or mbj:KQ51_01759.
- Ribose 1-phosphate ⇌ alpha-D-Ribose 5-phosphate in the cytosol. Phosphoglucomutase (EC 5.4.2.2, 5.4.2.7), encoded by scou:SCORR_v1c07590 or lac:LBA0687.